AGORA2 Streptococcus agalactiae GB00663: Fatty acid biosynthesis
Organism: Streptococcus agalactiae GB00663
3 reactions and 1 gene.

1. 3-Hydroxy-OPC4-CoA :NAD+ Oxidoreductase (HOPC4OR)
   3-Hydroxy-OPC4-CoA + NAD+ <-> 3-Oxo-OPC4-CoA + H+ + NADH  (cytosol)
   Genes: SAG0338_RS116150

2. 3-Hydroxy-OPC6-CoA:NAD+ Oxidoreductase (HOPC6OR)
   3-Hydroxy-OPC6-CoA + NAD+ <-> 3-Oxo-OPC6-CoA + H+ + NADH  (cytosol)
   Genes: SAG0338_RS116150

3. 3-Hydroxy-OPC8-CoA:NAD+ Oxidoreductase (HOPC8OR)
   3-Hydroxy-OPC8-CoA + NAD+ <-> 3-Oxo-OPC8-CoA + H+ + NADH  (cytosol)
   Genes: SAG0338_RS116150